Glutathione metabolism in Peptacetobacter hiranonis
Subsystem of 89152.14 (emmamglass/ProbioticsAndWomensHealth), a genome-scale metabolic model of Peptacetobacter hiranonis. It holds 7 reactions and 7 genes.
The model file names no subsystems; reactions are grouped by the subsystem or pathway that their identifiers have in BiGG, VMH, KEGG or MetaCyc, so a group may be only a fragment of its pathway.
The model names genes by KEGG entries, such as phx:KGNDJEFE_00611. These are probably homologs, not this organism's own genes.

1. S-adenosylmethioninamine:cadaverine 3-aminopropyltransferase (rxn12049_c), EC 2.5.1.16
   Cadaverine + S-Adenosylmethioninamine <=> Aminopropylcadaverine + H+ + 5-Methylthioadenosine  (cytosol)
   Genes: phx:KGNDJEFE_00611

2. GLUTATHIONE PEROXIDASE 6 (rxn33349_c), EC 1.11.1.9
   H2O2 + 2 GSH => 2 H2O + Oxidized glutathione  (cytosol)
   Genes: amyt:AMYT_1749 or euu:ADJ67_03105

3. (5-Glutamyl)-peptide:amino-acid 5-glutamyltransferase (rxn11997_c), EC 2.3.2.2
   R-S-Glutathione + H2O <=> R-S-Cysteinylglycine + L-Glutamate  (cytosol)
   Genes: phx:KGNDJEFE_01326

4. Glutathione Gamma-Glutamylaminopeptidase (rxn33431_c), EC 2.3.2.2, 3.4.19.13
   H2O + GSH <=> L-Glutamate + Cys-Gly  (cytosol)
   Genes: phx:KGNDJEFE_01326

5. Glutathione:L-Amino-Acid 5-Glutamyltransferase (rxn05952_c), EC 2.3.2.2
   L-Amino acid + GSH <=> (5-L-Glutamyl)-L-amino acid + Cys-Gly  (cytosol)
   Genes: phx:KGNDJEFE_01326

6. L-cysteinylglycine dipeptidase (rxn32991_c), EC 3.4.11.1, 3.4.11.2, 3.4.11.23
   H2O + Cys-Gly <=> Glycine + L-Cysteine  (cytosol)
   Genes: phx:KGNDJEFE_00665 or tav:G4V39_07670 or phx:KGNDJEFE_02101

7. Cytosol Aminopeptidase (rxn31689_c), EC 3.4.11.1, 3.4.11.2, 3.4.11.23
   H2O + R-S-Cysteinylglycine <=> Glycine + R-S-Alanine  (cytosol)
   Genes: phx:KGNDJEFE_00665 or tav:G4V39_07670 or phx:KGNDJEFE_02101

Genes: phx:KGNDJEFE_00611, amyt:AMYT_1749, euu:ADJ67_03105, phx:KGNDJEFE_01326, phx:KGNDJEFE_00665, tav:G4V39_07670, phx:KGNDJEFE_02101